Organism: Rattus norvegicus
Category: Metabolic

Summary
A triglyceride (TG, triacylglycerol, TAG, or triacylglyceride) is an ester derived from glycerol and three fatty acids. Triglycerides are the main constituents of body fat in humans and other animals, as well as vegetable fat. They are also present in the blood to enable the bidirectional transference of adipose fat and blood glucose from the liver, and are a major component of human skin oils (Wikipedia). De novo biosynthesis of triglycerides is also known as the phosphatidic acid pathway, and it is mainly associated with the liver and adipose tissue. All membrane-localized enzymes are coloured dark green in the image. First, dihydroxyacetone phosphate (or glycerone phosphate) from glycolysis is used by the cytosolic enzyme glycerol-3-phosphate dehydrogenase [NAD(+)] to synthesize sn-glycerol 3-phosphate. Second, the mitochondrial outer membrane enzyme glycerol-3-phosphate acyltransferase esterifies an acyl-group to the sn-1 position of sn-glycerol 3-phosphate to form 1-acyl-sn-glycerol 3-phosphate (lysophosphatidic acid or LPA). The next three steps are localized to the endoplasmic reticulum membrane. The enzyme 1-acyl-sn-glycerol-3-phosphate acyltransferase converts LPA into phosphatidic acid (1,2-diacyl-sn-glycerol 3-phosphate) by esterifying an acyl-group to the sn-2 position of the glycerol backbone. Next, magnesium-dependent phosphatidate phosphatase catalyzes the conversion of phosphatidic acid into diacylglycerol. Last, the enzyme diacylglycerol O-acyltransferase synthesizes triacylglycerol from diacylglycerol and a fatty acyl-CoA.

Steps
1. NADH + Dihydroxyacetone phosphate + Hydrogen Ion => NAD + Glycerol 3-phosphate; catalysed by Glycerol-3-phosphate dehydrogenase [NAD(+)], cytoplasmic (Gpd1l)
2. Meadoyl-CoA + Glycerol 3-phosphate => Coenzyme A + LPA(20:3(5Z,8Z,11Z)/0:0); catalysed by Glycerol-3-phosphate acyltransferase 2, mitochondrial (Gpat2)
3. Transport: LPA(20:3(5Z,8Z,11Z)/0:0) [Mitochondrial Outer Membrane] => LPA(20:3(5Z,8Z,11Z)/0:0) [Endoplasmic Reticulum Membrane]
4. Osbondoyl-CoA + LPA(20:3(5Z,8Z,11Z)/0:0) => Coenzyme A + PA(20:3(5Z,8Z,11Z)/22:5(4Z,7Z,10Z,13Z,16Z)); catalysed by 1-acylglycerol-3-phosphate O-acyltransferase 1
5. Water + PA(20:3(5Z,8Z,11Z)/22:5(4Z,7Z,10Z,13Z,16Z)) => DG(20:3(5Z,8Z,11Z)/22:5(4Z,7Z,10Z,13Z,16Z)/0:0) + Phosphate; catalysed by Lipin 2
6. Tetracosanoyl-CoA + DG(20:3(5Z,8Z,11Z)/22:5(4Z,7Z,10Z,13Z,16Z)/0:0) => Coenzyme A + TG(20:3(5Z,8Z,11Z)/22:5(4Z,7Z,10Z,13Z,16Z)/24:0); catalysed by Diacylglycerol O-acyltransferase (Dgat1)

Linked pathways
Glycolysis via Dihydroxyacetone phosphate

Proteins
Glycerol-3-phosphate dehydrogenase [NAD(+)] (Gpd1l, D3ZAP9); Glycerol-3-phosphate acyltransferase 2, mitochondrial (Gpat2, D3ZI76); 1-acylglycerol-3-phosphate O-acyltransferase 1; Lipin 2; Diacylglycerol O-acyltransferase 1 (Dgat1, Q9ERM3)

Metabolites
Coenzyme A; DG(20:3(5Z,8Z,11Z)/22:5(4Z,7Z,10Z,13Z,16Z)/0:0); Dihydroxyacetone phosphate; Glycerol 3-phosphate; Hydrogen Ion; LPA(20:3(5Z,8Z,11Z)/0:0); Meadoyl-CoA; NAD; NADH; Osbondoyl-CoA; PA(20:3(5Z,8Z,11Z)/22:5(4Z,7Z,10Z,13Z,16Z)); Phosphate; TG(20:3(5Z,8Z,11Z)/22:5(4Z,7Z,10Z,13Z,16Z)/24:0); Tetracosanoyl-CoA; Water

Pathway: De Novo Triacylglycerol Biosynthesis TG(20:3(5Z,8Z,11Z)/22:5(4Z,7Z,10Z,13Z,16Z)/24:0) (SMP0091958, PW092979)